A KEGG organism pathway
Organism: Chelativorans sp. BNC1 (Prokaryotes > Bacteria > Alphaproteobacteria > Chelativorans)
Projected from a reference pathway through KEGG orthologs, so not all of it need apply to this organism.

[Reaction sequence 1 (genes listed for only part of it)]
1. GTP => 2,5-Diamino-6-(5-phospho-D-ribosylamino)pyrimidin-4(3H)-one. GTP + 4 H2O <=> Formate + 2,5-Diamino-6-(5-phospho-D-ribosylamino)pyrimidin-4(3H)-one + 2 Orthophosphate (R00425, EC 3.5.4.25). Catalysed by 3,4-dihydroxy 2-butanone 4-phosphate synthase / GTP cyclohydrolase II: Meso_0731.
2. 2,5-Diamino-6-(5-phospho-D-ribosylamino)pyrimidin-4(3H)-one => 5-Amino-6-(5'-phosphoribosylamino)uracil. 2,5-Diamino-6-(5-phospho-D-ribosylamino)pyrimidin-4(3H)-one + H2O <=> 5-Amino-6-(5'-phosphoribosylamino)uracil + Ammonia (R03459, EC 3.5.4.26). Catalysed by diaminohydroxyphosphoribosylaminopyrimidine deaminase / 5-amino-6-(5-phosphoribosylamino)uracil reductase: Meso_1136.
3. 5-Amino-6-(5'-phosphoribosylamino)uracil => 5-Amino-6-(5'-phospho-D-ribitylamino)uracil. 5-Amino-6-(5'-phospho-D-ribitylamino)uracil + NADP+ <=> 5-Amino-6-(5'-phosphoribosylamino)uracil + NADPH + H+ (R03458, EC 1.1.1.193). Catalysed by diaminohydroxyphosphoribosylaminopyrimidine deaminase / 5-amino-6-(5-phosphoribosylamino)uracil reductase: Meso_1136.
4. 5-Amino-6-(5'-phospho-D-ribitylamino)uracil => 5-Amino-6-(1-D-ribitylamino)uracil. Reaction R07280. No gene is listed for this step.
5. New starting compound: D-Ribulose 5-phosphate => L-3,4-Dihydroxybutan-2-one 4-phosphate. D-Ribulose 5-phosphate <=> L-3,4-Dihydroxybutan-2-one 4-phosphate + Formate (R07281, EC 4.1.99.12). Catalysed by 3,4-dihydroxy 2-butanone 4-phosphate synthase / GTP cyclohydrolase II: Meso_0731.
6. 5-Amino-6-(1-D-ribitylamino)uracil + L-3,4-Dihydroxybutan-2-one 4-phosphate => 6,7-Dimethyl-8-(D-ribityl)lumazine. 5-Amino-6-(1-D-ribitylamino)uracil + L-3,4-Dihydroxybutan-2-one 4-phosphate <=> 6,7-Dimethyl-8-(D-ribityl)lumazine + 2 H2O + Orthophosphate (R04457, EC 2.5.1.78). Catalysed by 6,7-dimethyl-8-ribityllumazine synthase: Meso_1138.
7. 6,7-Dimethyl-8-(D-ribityl)lumazine => Riboflavin. 2 6,7-Dimethyl-8-(D-ribityl)lumazine <=> Riboflavin + 5-Amino-6-(1-D-ribitylamino)uracil (R00066, EC 2.5.1.9). Catalysed by riboflavin synthase: Meso_1137.
8. Riboflavin => FMN. ATP + Riboflavin <=> ADP + FMN (R00549, EC 2.7.1.26). Catalysed by riboflavin kinase / FMN adenylyltransferase: Meso_0424.
9. FMN => FAD. ATP + FMN <=> Diphosphate + FAD (R00161, EC 2.7.7.2). Catalysed by riboflavin kinase / FMN adenylyltransferase: Meso_0424.

[Further reactions]
* FMN => Reduced FMN. Reduced FMN + NAD+ <=> FMN + NADH + H+ (R05705, EC 1.5.1.36). Catalysed by flavin-dependent trigonelline monooxygenase, reductase component: Meso_2523.
* Dimethylallyl phosphate + Reduced FMN => Prenylated FMNH2. Dimethylallyl phosphate + Reduced FMN <=> Prenylated FMNH2 + Orthophosphate (R11225, EC 2.5.1.129). Catalysed by flavin prenyltransferase: Meso_2928, Meso_4292.
* FMN => Reduced FMN. Reduced FMN + NADP+ <=> FMN + NADPH + H+ (R05706, EC 1.5.1.38). Catalysed by FMN reductase: Meso_1830, Meso_1852, Meso_3711.
* FAD => FADH2. FADH2 + NAD+ <=> FAD + NADH + H+ (R09748, EC 1.5.1.36). Catalysed by flavin-dependent trigonelline monooxygenase, reductase component: Meso_2523.

The pathway described above: Riboflavin metabolism - Chelativorans sp. BNC1
KEGG pathway mes00740
Class: Metabolism > Metabolism of cofactors and vitamins
